Glyoxylate and dicarboxylate metabolism in Clostridium botulinum CDC66177
Subsystem of AGORA2 Clostridium botulinum CDC66177, a genome-scale metabolic model of Clostridium botulinum CDC66177, version 2.01. It holds 7 reactions and 10 genes.

reaction | equation | compartment | EC | gene rule | PMID
GCALDL: Glycoaldehyde:CO2 ligase | CO2 + glycolaldehyde -> H+ + 3-hydroxypyruvate | cytosol | 4.1.1.40 | B710_RS0100920 or WP_003373813.1 | -
GLXO1: Glyoxylate Oxidase | glyoxylate + H2O + NAD+ -> 2 H+ + NADH + oxalate(2-) | cytosol | - | WP_017352513.1 or WP_017353199.1 or B710_RS0110025 | -
PGLYCP: Phosphoglycolate Phosphatase | 2-phosphonatoglycolate(3-) + H2O -> glycolate + phosphate | cytosol | 3.1.3.18 | B710_RS0102755 | -
TARTD: L(+)-tartrate dehydratase | L-tartrate -> H2O + Oxaloacetate | cytosol | 4.2.1.32 | B710_RS0114955 or B710_RS0114950 | -
TRSAR: tartronate semialdehyde reductase irreversible | 2-Hydroxy-3-oxopropanoate + H+ + NADH -> D-glycerate + NAD+ | cytosol | - | B710_RS0113385 or B710_RS0113385 | -
GLYCK2: Glycerate Kinase | ATP + D-glycerate -> D-Glycerate 2-phosphate + ADP + H+ | cytosol | 2.7.1.165, 2.7.1.31 | B710_RS0111070 | -
TRSARry: tartronate semialdehyde reductase, NADP | 2-Hydroxy-3-oxopropanoate + H+ + NADPH <-> D-glycerate + NADP+ | cytosol | 1.1.1.60 | B710_RS0113385 or B710_RS0113385 | -